Model Exported from COBRA Toolbox (emilpaulitz/PCM): Alanine, aspartate and glutamate metabolism
Organism: an organism or community that the file does not name
39 reactions and 17 genes.

- adenylo-succinate + 1.83548 prot_G00101 => Adenosine 5-monophosphate + Fumarate in the chloroplast. N6-(1,2-dicarboxyethyl)AMP AMP-lyase (fumarate-forming) (EC 4.3.2.2), encoded by ATBur_0_1G41210. Rhea 16853, 16854; KEGG R01083; MetaNetX MNXR190613.
- L-Arginine + 2 H+, proton + Fumarate + 0.00456731 prot_G01333 => N-(L-Arginino)succinate in the chloroplast. 2-(Nomega-L-arginino)succinate arginine-lyase (fumarate-forming) (reversible) (EC 4.3.2.1), encoded by ATBur_0_5G19250. Rhea 24020, 24021; KEGG R01086; MetaNetX MNXR138059.
- N-(L-Arginino)succinate + 0.00456731 prot_G01333 => L-Arginine + 2 H+, proton + Fumarate in the chloroplast. 2-(Nomega-L-arginino)succinate arginine-lyase (fumarate-forming) (EC 4.3.2.1), encoded by ATBur_0_5G19250. Rhea 24020, 24021; KEGG R01086; MetaNetX MNXR138059.
- NADH + alpha-Ketoglutarate, 2-Oxoglutarate + Glutamine + H+, proton + 0.801508 prot_G01503 => 2 Glutamate + NAD+ in the chloroplast. L-glutamate:NAD+ oxidoreductase (transaminating) (EC 1.4.1.14), encoded by ATBur_0_5G52300. Rhea 13753, 13754; KEGG R00093; MetaNetX MNXR100289.
- H2O, water + Glutamate + NAD+ + 0.414779 prot_Q9LV03 => NADH + alpha-Ketoglutarate, 2-Oxoglutarate + H+, proton + Ammonia in the chloroplast. L-glutamate:NAD+ oxidoreductase (deaminating) (EC 1.4.1.14, 1.4.1.2, 1.4.1.3), encoded by At5g53460. Rhea 15133, 15134; KEGG R00243; MetaNetX MNXR144972. Imported from aragem model, gpr from Uniprot
- NADPH + alpha-Ketoglutarate, 2-Oxoglutarate + Glutamine + H+, proton + 1.33903 prot_G01503 => NADP+ + 2 Glutamate in the chloroplast. L-glutamate:NADP+ oxidoreductase (transaminating) (EC 1.4.1.13), encoded by ATBur_0_5G52300. Rhea 15501, 15502; KEGG R00114; MetaNetX MNXR100291.
- H2O, water + NADP+ + Glutamate + 0.44804 prot_standard => NADPH + alpha-Ketoglutarate, 2-Oxoglutarate + H+, proton + Ammonia in the chloroplast. L-glutamate:NADP+ oxidoreductase (deaminating) (EC 1.4.1.13, 1.4.1.3, 1.4.1.4), no gene assigned. Rhea 11612, 11613; KEGG R00248; MetaNetX MNXR100086. Imported from aragem model, gpr from Uniprot
- NADH + alpha-Ketoglutarate, 2-Oxoglutarate + H+, proton + Ammonia + 0.168154 prot_Q9LV03 => H2O, water + Glutamate + NAD+ in the chloroplast. L-glutamate:NAD+ oxidoreductase (deaminating) (reversible) (EC 1.4.1.14, 1.4.1.2, 1.4.1.3), encoded by At5g53460. Rhea 15133, 15134; KEGG R00243; MetaNetX MNXR144972. Imported from aragem model, gpr from Uniprot
- H2O, water + 2 Adenosine 5-triphosphate + CO2, carbon dioxide + Ammonia + 6.30003 prot_Q42601 => 2 Adenosine 5-diphosphate + Orthophosphate + 3 H+, proton + Carbamoyl phosphate in the chloroplast. carbon-dioxide:ammonia ligase (ADP-forming,carbamate-phosphorylating) (EC 6.3.4.16), encoded by At1g29900. KEGG R00149; MetaNetX MNXR96884. Imported from aragem model, gpr from Uniprot
- NADPH + alpha-Ketoglutarate, 2-Oxoglutarate + H+, proton + Ammonia + 0.44804 prot_standard => H2O, water + NADP+ + Glutamate in the chloroplast. L-glutamate:NADP+ oxidoreductase (deaminating) (reversible) (EC 1.4.1.13, 1.4.1.3, 1.4.1.4), no gene assigned. Rhea 11612, 11613; KEGG R00248; MetaNetX MNXR100086. Imported from aragem model, gpr from Uniprot
- H2O, water + Glutamine + 2.95477 prot_G00455 => Glutamate + Ammonia in the chloroplast. L-glutamine amidohydrolase (EC 1.4.7.1, 2.6.1.85, 6.3.4.2, 6.3.5.5), encoded by ATBur_0_2G27980. Rhea 15889, 15890; KEGG R00256; MetaNetX MNXR100030.
- Glutamate + H+, proton + 0.44804 prot_standard => 4-Aminobutanoate + CO2, carbon dioxide in the chloroplast. L-glutamate 1-carboxy-lyase (4-aminobutanoate-forming) (EC 4.1.1.15), no gene assigned. Rhea 17785, 17786; KEGG R00261; MetaNetX MNXR95942. Evidence and GPR from Uniprot or BRENDA
- alpha-Ketoglutarate, 2-Oxoglutarate + H+, proton + 4-Aminobutanoate + 0.44804 prot_standard => Glutamate + Succinate semialdehyde in the chloroplast. 4-aminobutanoate:2-oxoglutarate aminotransferase (EC 2.6.1.19), no gene assigned. Rhea 23352, 23353; KEGG R01648; MetaNetX MNXR95186. Evidence and GPR from Uniprot or BRENDA
- Glutamate + Oxaloacetate + 0.0205236 prot_G00480 => alpha-Ketoglutarate, 2-Oxoglutarate + Aspartate in the chloroplast. L-Aspartate:2-oxoglutarate aminotransferase (reversible) (EC 2.6.1.1), encoded by ATBur_0_2G21850. Rhea 21824, 21825; KEGG R00355; MetaNetX MNXR192556.
- alpha-Ketoglutarate, 2-Oxoglutarate + Aspartate + 0.0205236 prot_G00480 => Glutamate + Oxaloacetate in the chloroplast. L-Aspartate:2-oxoglutarate aminotransferase (EC 2.6.1.1), encoded by ATBur_0_2G21850. Rhea 21824, 21825; KEGG R00355; MetaNetX MNXR192556.
- Glutamate + Oxaloacetate + 0.0206243 prot_G01115 => alpha-Ketoglutarate, 2-Oxoglutarate + Aspartate in the chloroplast. L-Aspartate:2-oxoglutarate aminotransferase (reversible) (EC 2.6.1.1), encoded by ATBur_0_4G39080. Rhea 21824, 21825; KEGG R00355; MetaNetX MNXR192556.
- alpha-Ketoglutarate, 2-Oxoglutarate + Aspartate + 0.0206243 prot_G01115 => Glutamate + Oxaloacetate in the chloroplast. L-Aspartate:2-oxoglutarate aminotransferase (EC 2.6.1.1), encoded by ATBur_0_4G39080. Rhea 21824, 21825; KEGG R00355; MetaNetX MNXR192556.
- Diphosphate, Pyrophosphate + Glutamate + 5-phospho-beta-D-ribosylaminium + 0.00689223 prot_G00572 => H2O, water + Glutamine + 5-Phosphoribosyl 1-pyrophosphate in the chloroplast. 5-phosphoribosylamine:diphosphate phospho-alpha-D-ribosyltransferase (glutamate-amidating) (EC 2.4.2.14), encoded by ATBur_0_2G16500. Rhea 14905, 14906; KEGG R01072; MetaNetX MNXR188137.
- H2O, water + Glutamine + 5.08203 prot_G00454 => Glutamate + Ammonia in the chloroplast. L-glutamine amidohydrolase (EC 1.4.7.1, 2.6.1.85, 6.3.4.2, 6.3.5.5), encoded by ATBur_0_2G39900. Rhea 15889, 15890; KEGG R00256; MetaNetX MNXR100030.
- Diphosphate, Pyrophosphate + Glutamate + 5-phospho-beta-D-ribosylaminium + 0.00679554 prot_G01016 => H2O, water + Glutamine + 5-Phosphoribosyl 1-pyrophosphate in the chloroplast. 5-phosphoribosylamine:diphosphate phospho-alpha-D-ribosyltransferase (glutamate-amidating) (EC 2.4.2.14), encoded by ATBur_0_4G41980. Rhea 14905, 14906; KEGG R01072; MetaNetX MNXR188137.
- H2O, water + Glutamine + 5.05501 prot_G01238 => Glutamate + Ammonia in the chloroplast. L-glutamine amidohydrolase (EC 1.4.7.1, 2.6.1.85, 6.3.4.2, 6.3.5.5), encoded by ATBur_0_5G13080. Rhea 15889, 15890; KEGG R00256; MetaNetX MNXR100030.
- Diphosphate, Pyrophosphate + Glutamate + 5-phospho-beta-D-ribosylaminium + 0.00646621 prot_G01189 => H2O, water + Glutamine + 5-Phosphoribosyl 1-pyrophosphate in the chloroplast. 5-phosphoribosylamine:diphosphate phospho-alpha-D-ribosyltransferase (glutamate-amidating) (EC 2.4.2.14), encoded by ATBur_0_4G46020. Rhea 14905, 14906; KEGG R01072; MetaNetX MNXR188137.
- H2O, water + Glutamine + 6.92661 prot_G01503 => Glutamate + Ammonia in the chloroplast. L-glutamine amidohydrolase (EC 1.4.7.1, 2.6.1.85, 6.3.4.2, 6.3.5.5), encoded by ATBur_0_5G52300. Rhea 15889, 15890; KEGG R00256; MetaNetX MNXR100030.
- Glutamate + Succinate semialdehyde + 0.44804 prot_standard => alpha-Ketoglutarate, 2-Oxoglutarate + H+, proton + 4-Aminobutanoate in the chloroplast. 4-aminobutanoate:2-oxoglutarate aminotransferase (reversible) (EC 2.6.1.19), no gene assigned. Rhea 23352, 23353; KEGG R01648; MetaNetX MNXR95186. Evidence and GPR from Uniprot or BRENDA
- H2O, water + 2-Oxoglutaramate + 0.0577463 prot_Q8RUF8 => alpha-Ketoglutarate, 2-Oxoglutarate + H+, proton + Ammonia in the chloroplast. 2-oxoglutaramate amidohydrolase (EC 3.5.1.111, 3.5.1.3), encoded by At5g12040. Rhea 32963, 32964; KEGG R00269; MetaNetX MNXR105306. Imported from aragem model, gpr from Uniprot
- H2O, water + 2-Oxosuccinamate + 9.74155 prot_Q8RUF8 => Oxaloacetate + H+, proton + Ammonia in the chloroplast. 2-oxosuccinamate amidohydrolase (EC 3.5.1.3), encoded by At5g12040. Rhea 59412, 59413; KEGG R00348; MetaNetX MNXR106485. Imported from aragem model, gpr from Uniprot
- Oxaloacetate + L-Alanine + 0.0917267 prot_G00480 => Pyruvate + Aspartate in the chloroplast. Asp aminotransferase (EC 2.6.1.12), encoded by ATBur_0_2G21850. Rhea 77347, 77348; KEGG R00400; MetaNetX MNXR96100.
- Pyruvate + Aspartate + 0.16866 prot_G00480 => Oxaloacetate + L-Alanine in the chloroplast. Asp aminotransferase (reversible) (EC 2.6.1.12), encoded by ATBur_0_2G21850. Rhea 77347, 77348; KEGG R00400; MetaNetX MNXR96100.
- Oxaloacetate + L-Alanine + 0.00681015 prot_G01115 => Pyruvate + Aspartate in the chloroplast. Asp aminotransferase (EC 2.6.1.12), encoded by ATBur_0_4G39080. Rhea 77347, 77348; KEGG R00400; MetaNetX MNXR96100.
- Pyruvate + Aspartate + 0.0156584 prot_G01115 => Oxaloacetate + L-Alanine in the chloroplast. Asp aminotransferase (reversible) (EC 2.6.1.12), encoded by ATBur_0_4G39080. Rhea 77347, 77348; KEGG R00400; MetaNetX MNXR96100.
- H2O, water + O2, oxygen + Aspartate + 1.56284 prot_G01229 => Hydrogen peroxide + Oxaloacetate + Ammonia in the chloroplast. L-Aspartic acid:oxygen oxidoreductase (deaminating) (EC 1.4.3.16), encoded by ATBur_0_5G22650. Rhea 19025, 19026; KEGG R00357; MetaNetX MNXR154806.
- H2O, water + Adenosine 5-triphosphate + Aspartate + Glutamine + 0.44804 prot_standard => Adenosine 5-monophosphate + Diphosphate, Pyrophosphate + Glutamate + H+, proton + L-Asparagine in the chloroplast. L-aspartate:L-glutamine amido-ligase (AMP-forming) (EC 6.3.5.4), no gene assigned. Rhea 12228, 12229; KEGG R00578; MetaNetX MNXR153021.
- H2O, water + L-Asparagine + 0.44804 prot_standard => Aspartate + Ammonia in the chloroplast. L-asparagine amidohydrolase (EC 3.5.1.1, 3.5.1.38, 3.5.5.4), no gene assigned. Rhea 21016, 21017; KEGG R00485; MetaNetX MNXR192440. Evidence and GPR from Uniprot or BRENDA
- Adenosine 5-triphosphate + Aspartate + L-Citrulline + 0.723346 prot_G00979 => Adenosine 5-monophosphate + Diphosphate, Pyrophosphate + N-(L-Arginino)succinate in the chloroplast. L-Citrulline:L-aspartate ligase (AMP-forming) (EC 6.3.4.5), encoded by ATBur_0_4G31930. Rhea 10932, 10933; KEGG R01954; MetaNetX MNXR138060.
- H2O, water + Succinate semialdehyde + NAD+ + 0.44804 prot_standard => NADH + Succinate + H+, proton in the chloroplast. succinate-semialdehyde:NAD+ oxidoreductase (EC 1.2.1.16, 1.2.1.24), no gene assigned. Rhea 13217, 13218; KEGG R00713; MetaNetX MNXR104540. Evidence and GPR from Uniprot or BRENDA
- H2O, water + Glutamine + 5-Phosphoribosyl 1-pyrophosphate + 0.00689223 prot_G00572 => Diphosphate, Pyrophosphate + Glutamate + 5-phospho-beta-D-ribosylaminium in the chloroplast. 5-phosphoribosylamine:diphosphate phospho-alpha-D-ribosyltransferase (glutamate-amidating) (reversible) (EC 2.4.2.14), encoded by ATBur_0_2G16500. Rhea 14905, 14906; KEGG R01072; MetaNetX MNXR188137.
- H2O, water + Glutamine + 5-Phosphoribosyl 1-pyrophosphate + 0.00679554 prot_G01016 => Diphosphate, Pyrophosphate + Glutamate + 5-phospho-beta-D-ribosylaminium in the chloroplast. 5-phosphoribosylamine:diphosphate phospho-alpha-D-ribosyltransferase (glutamate-amidating) (reversible) (EC 2.4.2.14), encoded by ATBur_0_4G41980. Rhea 14905, 14906; KEGG R01072; MetaNetX MNXR188137.
- H2O, water + Glutamine + 5-Phosphoribosyl 1-pyrophosphate + 0.00646621 prot_G01189 => Diphosphate, Pyrophosphate + Glutamate + 5-phospho-beta-D-ribosylaminium in the chloroplast. 5-phosphoribosylamine:diphosphate phospho-alpha-D-ribosyltransferase (glutamate-amidating) (reversible) (EC 2.4.2.14), encoded by ATBur_0_4G46020. Rhea 14905, 14906; KEGG R01072; MetaNetX MNXR188137.
- adenylo-succinate + 1.85419 prot_G01193 => Adenosine 5-monophosphate + Fumarate in the chloroplast. N6-(1,2-dicarboxyethyl)AMP AMP-lyase (fumarate-forming) (EC 4.3.2.2), encoded by ATBur_0_4G25830. Rhea 16853, 16854; KEGG R01083; MetaNetX MNXR190613.